hydrogen to fumarate electron transfer in Flavonifractor plautii
Subsystem of YL31 (AGStecher/OMM12-Resource), a genome-scale metabolic model of Flavonifractor plautii. It holds 6 reactions and 1 gene.

reaction | equation | compartment | EC | gene rule | PMID
fumarate reductase | Fumarate + Menaquinol 8 => Succinate + Menaquinone 8 | cytosol | 1.3.5.1 | QQR05997_1 | -
fumarate reductase complex (i.e. FRD, involved in anaerobic respiration, repressed in aerobic respiration) | Succinate + Ubiquinone-8 => Fumarate + Ubiquinol-8 | cytosol | 1.3.5.1 | - | -
fumarate reductase | Fumarate + 2-Demethylmenaquinol 8 => Succinate + 2-Demethylmenaquinone 8 | cytosol | 1.3.5.1 | QQR05997_1 | -
Succinic dehydrogenase | Succinate + Ubiquinone-6 => Fumarate + Ubiquinol-6 | cytosol | 1.3.5.1 | - | -
succinate dehydrogenase (menaquinol 7:0 proton) | Fumarate [cytosol] + mql7 [extracellular space] <=> Succinate [cytosol] + Menaquinone 7 [extracellular space] | several | 1.3.5.1 | QQR05997_1 | -
succinate dehydrogenase (methylmenaquinol 7: 0proton) | Fumarate [cytosol] + methymenaquinol 7 [extracellular space] => Succinate [cytosol] + methylmenaquinone 7 [extracellular space] | several | 1.3.5.1 | QQR05997_1 | -